Pathway: Peroxisome - Bacillus thuringiensis Al Hakam
KEGG pathway btl04146
Organism: Bacillus thuringiensis Al Hakam (Prokaryotes > Bacteria > Bacilli > Bacillus)
Projected from a reference pathway through KEGG orthologs, so not all of it need apply to this organism.
Class: Cellular Processes > Transport and catabolism

Peroxisomes are essential organelles that play a key role in redox signalling and lipid homeostasis. They contribute to many crucial metabolic processes such as fatty acid oxidation, biosynthesis of ether lipids and free radical detoxification. The biogenesis of peroxisomes starts with the early peroxins PEX3, PEX16 and PEX19 and proceeds via several steps. The import of membrane proteins into peroxisomes needs PEX19 for recognition, targeting and insertion via docking at PEX3. Matrix proteins in the cytosol are recognized by peroxisomal targeting signals (PTS) and transported to the docking complex at the peroxisomal membrane. Peroxisomes' deficiencies lead to severe and often fatal inherited peroxisomal disorders (PD). PDs are usually classified in two groups. The first group is disorders of peroxisome biogenesis which include Zellweger syndrome, and the second group is single peroxisomal enzyme deficiencies.

Genes:
fadD (BALH_0970): long-chain-fatty-acid--CoA ligase [K01897; EC 6.2.1.3]
lcfA (BALH_4110): long-chain-fatty-acid--CoA ligase [K01897; EC 6.2.1.3]
citC (BALH_4177): isocitrate dehydrogenase (NADP) [K00031; EC 1.1.1.42]
BALH_2291: hydroxymethylglutaryl-CoA lyase [K01640; EC 4.1.3.4]
BALH_0766: catalase [K03781; EC 1.11.1.6]
BALH_1019: catalase [K03781; EC 1.11.1.6]
BALH_2710: catalase [K03781; EC 1.11.1.6]
sodC (BALH_4448): superoxide dismutase, Cu-Zn [K04565; EC 1.15.1.1]
sodF (BALH_1324): superoxide dismutase [K04564; EC 1.15.1.1]
sodA (BALH_3868): superoxide dismutase, Mn [K04564; EC 1.15.1.1]
sodA (BALH_4954): superoxide dismutase, manganese [K04564; EC 1.15.1.1]
